One subsystem of ec042 (PaulineGHG/aucomana), a genome-scale metabolic model of an organism or community that the file does not name: 3 reactions and 4 genes.

reaction | equation | compartment | EC | gene rule | PMID
dTDP-4-amino-4,6-dideoxy-D-glucose:2-oxoglutarate aminotransferase | 2-oxoglutarate + dTDP-viosamine <=> L-glutamate + dTDP-4-dehydro-6-deoxy-α-D-glucopyranose | cytosol | - | EC042_4168 | -
glucose-1-phosphate thymidylyltransferase | dTTP + H+ + α-D-glucopyranose 1-phosphate => dTDP-α-D-glucose + diphosphate | cytosol | - | (EC042_4166) or (EC042_0396) | -
dTDP-glucose 4,6-dehydratase | dTDP-α-D-glucose => H2O + dTDP-4-dehydro-6-deoxy-α-D-glucopyranose | cytosol | - | EC042_4165 | -

Subsystem: dTDP-D-desosamine biosynthesis